Transport in Actinomyces hongkongensis HKU8
Subsystem of EMBL GEMs Actinomyces hongkongensis HKU8, a genome-scale metabolic model of Actinomyces hongkongensis HKU8. It holds 68 reactions and 42 genes.
The model file names no subsystems; reactions are grouped by the subsystem or pathway that their identifiers have in BiGG, VMH, KEGG or MetaCyc, so a group may be only a fragment of its pathway.

- H+ [extracellular space] + 2-Phosphoglycolate [extracellular space] <=> 2-Phosphoglycolate [cytosol] + H+ [cytosol]. 2 Phosphoglycolate transport inout via proton symport, no gene assigned.
- 4-Hydroxy-L-threonine [extracellular space] <=> 4-Hydroxy-L-threonine [periplasm]. 4-hydroxy-L-threonine transport, no gene assigned.
- L Arabinitol [extracellular space] <=> L Arabinitol [cytosol]. L arabinitol transport via passive diffusion, no gene assigned.
- 4-Aminobenzoate [extracellular space] <=> 4-Aminobenzoate [cytosol]. 4 aminobenzoate extracellular to cytosol, no gene assigned.
- Adenosine [extracellular space] + H+ [extracellular space] => Adenosine [cytosol] + H+ [cytosol]. Adenosine transport in via proton symport, encoded by WP_009743232.1.
- L-Arabinose [extracellular space] + H+ [extracellular space] <=> L-Arabinose [cytosol] + H+ [cytosol]. L-arabinose transport via proton symport, encoded by WP_009400103.1.
- L-Asparagine [extracellular space] + H+ [extracellular space] <=> L-Asparagine [cytosol] + H+ [cytosol]. L asparagine reversible transport via proton symport, no gene assigned.
- Beta-Alanine [extracellular space] + H+ [extracellular space] => Beta-Alanine [cytosol] + H+ [cytosol]. Beta Alanine transport in via proton symport, encoded by WP_009744208.1.
- R R 2 3 Butanediol [cytosol] <=> R R 2 3 Butanediol [extracellular space]. R R  butanediol transport, no gene assigned.
- ATP [cytosol] + Calcium [cytosol] + H2O [cytosol] => ADP [cytosol] + H+ [cytosol] + Phosphate [cytosol] + Calcium [extracellular space]. Calcium efflux  via ABC system (EC 3.6.3, 3.6.3.8), encoded by WP_009743718.1.
- ATP [cytosol] + Cadmium [cytosol] + H2O [cytosol] => ADP [cytosol] + H+ [cytosol] + Phosphate [cytosol] + Cadmium [extracellular space]. Cadmium transport out via ABC system (EC 3.6.3.46), encoded by WP_034255349.1.
- ATP [cytosol] + H2O [cytosol] + Cellulose (n=6 repeating units) [extracellular space] => ADP [cytosol] + H+ [cytosol] + Phosphate [cytosol] + Cellulose (n=6 repeating units) [cytosol]. Oligo-cellulose (6) transport via ABC system, no gene assigned.
- ATP [cytosol] + H2O [cytosol] + Choline [extracellular space] => ADP [cytosol] + Choline [cytosol] + H+ [cytosol] + Phosphate [cytosol]. Choline transport via ABC system, encoded by WP_009744223.1 and WP_009744225.1 and WP_009744226.1 and WP_034255376.1.
- ATP [cytosol] + H2O [cytosol] + Co2+ [extracellular space] => ADP [cytosol] + Co2+ [cytosol] + H+ [cytosol] + Phosphate [cytosol]. Cobalt transport via ABC system, no gene assigned.
- CoA [extracellular space] <=> CoA [cytosol]. COAt, no gene assigned.
- Cytosine [extracellular space] + H+ [extracellular space] => Cytosine [cytosol] + H+ [cytosol]. Cytosine transport in via proton symport, encoded by WP_009743232.1.
- Cys-Gly [extracellular space] + H+ [extracellular space] => Cys-Gly [cytosol] + H+ [cytosol]. Cys Gly transport in via symport, no gene assigned.
- D-Alanine [extracellular space] + H+ [extracellular space] <=> D-Alanine [cytosol] + H+ [cytosol]. D-alanine transport via proton symport, encoded by WP_009744511.1.
- H+ [extracellular space] + Dextrin [extracellular space] => H+ [cytosol] + Dextrin [cytosol]. Dextrin transport in via proton symport, no gene assigned.
- Dihydroxyacetone [extracellular space] <=> Dihydroxyacetone [cytosol]. Dihydroxyacetone transport via facilitated diffusion, no gene assigned.
- ATP [cytosol] + H2O [cytosol] + Fe2+ [extracellular space] => ADP [cytosol] + Fe2+ [cytosol] + H+ [cytosol] + Phosphate [cytosol]. Iron (II) transport via ABC system, encoded by WP_009744483.1 and WP_034255651.1.
- ATP [cytosol] + H2O [cytosol] + Fe3+ [extracellular space] => ADP [cytosol] + Fe3+ [cytosol] + H+ [cytosol] + Phosphate [cytosol]. Iron (III) transport via ABC system (EC 3.6.3.30), encoded by WP_009744483.1 and WP_034255651.1.
- H+ [extracellular space] + Folate [extracellular space] <=> H+ [cytosol] + Folate [cytosol]. Folate transport via proton simport, no gene assigned.
- Phosphoenolpyruvate [cytosol] + D-Fructose [extracellular space] => D-Fructose 1-phosphate [cytosol] + Pyruvate [cytosol]. D-fructose transport via PEP:Pyr PTS, no gene assigned.
- 2 Phosphate [cytosol] + D-Glucose 6-phosphate [extracellular space] => D-Glucose 6-phosphate [cytosol] + 2 Phosphate [extracellular space]. Glucose-6-phosphate transport via phosphate antiport, encoded by WP_034255443.1.
- D-Galactose [extracellular space] + H+ [extracellular space] => D-Galactose [cytosol] + H+ [cytosol]. D galactose transport in via proton symport, encoded by WP_009400103.1.
- Phosphoenolpyruvate [cytosol] + Galactitol [extracellular space] => Galactitol 1-phosphate [cytosol] + Pyruvate [cytosol]. Galactitol transport via PEP:Pyr PTS, no gene assigned.
- D-Glucuronate [extracellular space] + H+ [extracellular space] <=> D-Glucuronate [cytosol] + H+ [cytosol]. D-glucuronate transport via proton symport, reversible, no gene assigned.
- ATP [cytosol] + H2O [cytosol] + L-Glutamine [extracellular space] => ADP [cytosol] + L-Glutamine [cytosol] + H+ [cytosol] + Phosphate [cytosol]. L-glutamine transport via ABC system (EC 3.6.3.21), encoded by WP_009744154.1 and WP_009744156.1 and WP_009744157.1 and WP_021613087.1.
- ATP [cytosol] + H2O [cytosol] + L-Glutamate [extracellular space] => ADP [cytosol] + L-Glutamate [cytosol] + H+ [cytosol] + Phosphate [cytosol]. L-glutamate transport via ABC system (EC 3.6.3.21), encoded by WP_009399930.1 and WP_009744117.1.
- ATP [cytosol] + H2O [cytosol] + Glycine betaine [extracellular space] => ADP [cytosol] + Glycine betaine [cytosol] + H+ [cytosol] + Phosphate [cytosol]. Glycine betaine transport via ABC system, encoded by WP_009744223.1 and WP_009744225.1 and WP_009744226.1 and WP_034255376.1.
- Glycine betaine [extracellular space] + H+ [extracellular space] <=> Glycine betaine [cytosol] + H+ [cytosol]. Glycine betaine transport via proton symport, reversible, no gene assigned.
- Glycerol [extracellular space] => Glycerol [cytosol]. Glycerol transport via uniport (facilitated diffusion), encoded by WP_009743622.1.
- H+ [periplasm] + Hexadecanoate (n-C16:0) [periplasm] => H+ [cytosol] + Hexadecanoate (n-C16:0) [cytosol]. Hexadecanoate transport via proton symport, encoded by WP_009744183.1.
- Indole 3 acetaldehyde [cytosol] <=> Indole 3 acetaldehyde [extracellular space]. Indoleacetaldehyde transport  extracellular, no gene assigned.
- H+ [extracellular space] + L-Isoleucine [extracellular space] <=> H+ [cytosol] + L-Isoleucine [cytosol]. L isoleucine reversible transport via proton symport, encoded by WP_009399968.1.
- H+ [extracellular space] + Inosine [extracellular space] => H+ [cytosol] + Inosine [cytosol]. Inosine transport in via proton symport, encoded by WP_009743232.1.
- H+ [extracellular space] + Myo-Inositol [extracellular space] <=> H+ [cytosol] + Myo-Inositol [cytosol]. Inositol transport in via proton symport, encoded by WP_009743468.1.
- ATP [cytosol] + H2O [cytosol] + Lactose [extracellular space] => ADP [cytosol] + H+ [cytosol] + Lactose [cytosol] + Phosphate [cytosol]. Lactose transport via ABC system (import), encoded by WP_009743668.1 and WP_009743669.1 and WP_009743670.1.
- H+ [extracellular space] + L-Leucine [extracellular space] <=> H+ [cytosol] + L-Leucine [cytosol]. L leucine reversible transport via proton symport, encoded by WP_009399968.1.
- L-Leucine [periplasm] + Sodium [periplasm] <=> L-Leucine [cytosol] + Sodium [cytosol]. L-leucine transport in via sodium symport, no gene assigned.
- Phosphoenolpyruvate [cytosol] + Maltose [extracellular space] => Maltose 6'-phosphate [cytosol] + Pyruvate [cytosol]. Maltose transport via PEP:Pyr PTS, no gene assigned.
- H+ [extracellular space] + D-Mannose 1-phosphate [extracellular space] <=> H+ [cytosol] + D-Mannose 1-phosphate [cytosol]. MAN1P transport inout via proton symport, no gene assigned.
- H+ [extracellular space] + D-Mannose 6-phosphate [extracellular space] <=> H+ [cytosol] + D-Mannose 6-phosphate [cytosol]. MAN6P transport inout via proton symport, no gene assigned.
- ATP [cytosol] + H2O [cytosol] + L-Methionine [extracellular space] => ADP [cytosol] + H+ [cytosol] + L-Methionine [cytosol] + Phosphate [cytosol]. L-methionine transport via ABC system, encoded by WP_009744237.1 and WP_009744238.1 and WP_009744239.1.
- Phosphoenolpyruvate [cytosol] + D-Mannitol [extracellular space] => D-Mannitol 1-phosphate [cytosol] + Pyruvate [cytosol]. Mannitol transport via PEP:Pyr PTS, no gene assigned.
- H+ [extracellular space] + Mn2+ [extracellular space] => H+ [cytosol] + Mn2+ [cytosol]. Manganese transport in via proton symport, encoded by WP_009743297.1.
- ATP [cytosol] + H2O [cytosol] + Molybdate [extracellular space] => ADP [cytosol] + H+ [cytosol] + Molybdate [cytosol] + Phosphate [cytosol]. Molybdate transport via ABC system (EC 3.6.3.29), encoded by WP_034255359.1.
- Sodium [cytosol] + 2 H+ [extracellular space] => 2 H+ [cytosol] + Sodium [extracellular space]. Sodium proton antiporter (H:NA is 2), encoded by WP_009743175.1.
- ATP [cytosol] + H2O [cytosol] + Nickel [extracellular space] => ADP [cytosol] + H+ [cytosol] + Nickel [cytosol] + Phosphate [cytosol]. Nickel transport via ABC system (EC 3.6.3.24), no gene assigned.
- H+ [periplasm] + Octadecanoate (n-C18:0) [periplasm] => H+ [cytosol] + Octadecanoate (n-C18:0) [cytosol]. Octadecanoate transport via proton symport, no gene assigned.
- H+ [periplasm] + Octadecenoate (n-C18:1) [periplasm] => H+ [cytosol] + Octadecenoate (n-C18:1) [cytosol]. Octadecenoate transport via proton symport, no gene assigned.
- Phthiocerol dimycocerosate A (Mtb) [cytosol] => Phthiocerol dimycocerosate A (Mtb) [extracellular space]. Pdima translocase, no gene assigned.
- ATP [cytosol] + H2O [cytosol] + L-Proline [extracellular space] => ADP [cytosol] + H+ [cytosol] + Phosphate [cytosol] + L-Proline [cytosol]. L-proline transport via ABC system, encoded by WP_009744223.1 and WP_009744225.1 and WP_009744226.1 and WP_034255376.1.
- H+ [extracellular space] + Riboflavin [extracellular space] => H+ [cytosol] + Riboflavin [cytosol]. Riboflavin transport in via proton symport, no gene assigned.
- ATP [cytosol] + H2O [cytosol] + Spermidine [extracellular space] => ADP [cytosol] + H+ [cytosol] + Phosphate [cytosol] + Spermidine [cytosol]. Spermidine transport via ABC system (EC 3.6.3.31), no gene assigned.
- H+ [extracellular space] + Thymine [extracellular space] <=> H+ [cytosol] + Thymine [cytosol]. Thymine transport inout via proton symport, no gene assigned.
- H+ [extracellular space] + L-Threonine [extracellular space] <=> H+ [cytosol] + L-Threonine [cytosol]. L threonine reversible transport via proton symport, encoded by WP_034255522.1.
- H+ [periplasm] + Tetradecanoate (n-C14:0) [periplasm] => H+ [cytosol] + Tetradecanoate (n-C14:0) [cytosol]. Tetradecanoate transport via proton symport, no gene assigned.
- H+ [extracellular space] + Uracil [extracellular space] => H+ [cytosol] + Uracil [cytosol]. Uracil transport in via proton symport, encoded by WP_034255378.1.
- H+ [extracellular space] + L-Valine [extracellular space] <=> H+ [cytosol] + L-Valine [cytosol]. L valine reversible transport via proton symport, encoded by WP_009399968.1.
- ATP [cytosol] + H2O [cytosol] + D-Xylose [extracellular space] => ADP [cytosol] + H+ [cytosol] + Phosphate [cytosol] + D-Xylose [cytosol]. D-xylose transport via ABC system, encoded by (WP_009743973.1 and WP_009744491.1 and WP_009744493.1) or (WP_009743992.1 and WP_009743993.1 and WP_009743994.1).
- H+ [extracellular space] + D-Xylose [extracellular space] => H+ [cytosol] + D-Xylose [cytosol]. D-xylose transport in via proton symport, encoded by WP_009400103.1.
- ATP [cytosol] + H2O [cytosol] + Zinc [extracellular space] => ADP [cytosol] + H+ [cytosol] + Phosphate [cytosol] + Zinc [cytosol]. Zinc transport via ABC system (EC 3.6.3.5), no gene assigned.
- ATP [cytosol] + H2O [cytosol] + Cu2+ [extracellular space] => ADP [cytosol] + Cu2+ [cytosol] + H+ [cytosol] + Phosphate [cytosol]. Copper transport via ABC system (EC 3.6.3.4), no gene assigned.
- ATP [cytosol] + Cu2+ [cytosol] + H2O [cytosol] => ADP [cytosol] + H+ [cytosol] + Phosphate [cytosol] + Cu2+ [extracellular space]. Copper export via ATPase (EC 3.6.3.4), encoded by WP_003780908.1.
- H+ [extracellular space] + Nitrite [extracellular space] <=> H+ [cytosol] + Nitrite [cytosol]. Nitrite transport in via proton symport, reversible, encoded by WP_009744254.1.
- Nitrite [cytosol] + Nitrate [extracellular space] => Nitrate [cytosol] + Nitrite [extracellular space]. Nitrate transport in via nitrite antiport, encoded by WP_009744254.1.